blankName (saracardoso/Metabolic_Models): Bile acid biosynthesis (part 1 of 2)
Organism: Homo sapiens
230 reactions and 97 genes.

reaction | equation | compartment | EC | gene rule | PMID
MAR01581 | cholesterol + H+ + NADPH + O2 => 7alpha-hydroxycholesterol + H2O + NADP+ | endoplasmic reticulum | 1.14.13.17 | CYP7A1 | 1591235, 2106520, 7288293
MAR01584 | 7alpha-hydroxycholesterol + NAD+ => 7alpha-hydroxycholest-4-en-3-one + H+ + NADH | endoplasmic reticulum | 1.1.1.181 | HSD3B7 | -
MAR01589 | 7alpha-hydroxycholest-4-en-3-one + H+ + NADPH + O2 => 7alpha,12alpha-dihydroxycholest-4-en-3-one + H2O + NADP+ | endoplasmic reticulum | 1.14.13.95 | CYP8B1 | 1591235, 6806291 Closed in the default model.
MAR01590 | 7alpha-hydroxycholest-4-en-3-one + H+ + NADH + O2 => 7alpha,12alpha-dihydroxycholest-4-en-3-one + H2O + NAD+ | endoplasmic reticulum | 1.14.13.95 | CYP8B1 | - Closed in the default model.
MAR02184: Cholest-5-Ene-3Beta, 7Alpha-Diol:NAD+ 3-Oxidoreductase Bile Acid Biosynthesis | 25-hydroxycholesterol + NADP+ <=> 7alpha-hydroxycholest-4-en-3-one + H+ + NADPH | endoplasmic reticulum | 1.1.1.181 | HSD3B7 | 12679481
MAR01585 | 7alpha-hydroxycholesterol + NADP+ => 7alpha-hydroxycholest-4-en-3-one + H+ + NADPH | endoplasmic reticulum | 1.1.1.181 | HSD3B7 | 12679481
MAR01595 | 7alpha,12alpha-dihydroxycholest-4-en-3-one + H+ + NADPH => 7alpha,12alpha-dihydroxy-5beta-cholestan-3-one + NADP+ | cytosol | 1.3.1.3, 1.3.99.6 | AKR1D1 | 7508385 Closed in the default model.
MAR01598 | 7alpha,12alpha-dihydroxy-5beta-cholestan-3-one + H+ + NADH => 5beta-cholestan-3alpha,7alpha,12alpha-triol + NAD+ | cytosol | 1.1.1.50 | AKR1C4 | 1591235, 3459552 Closed in the default model.
MAR01604 | 5beta-cholestan-3alpha,7alpha,12alpha-triol + H+ + NADPH + O2 => 5beta-cholestane-3alpha,7alpha,12alpha,26-tetrol + H2O + NADP+ | cytosol | 1.14.13.15 | CYP27A1 | 1591235, 271969, 4026854, 7077149
MAR01608 | 5beta-cholestane-3alpha,7alpha,12alpha,26-tetrol + NAD+ => 3alpha,7alpha,12alpha-trihydroxy-5beta-cholestan-26-al + H+ + NADH | cytosol | 1.14.13.15 | CYP27A1 | 1591235, 6338006
MAR01611 | 3alpha,7alpha,12alpha-trihydroxy-5beta-cholestan-26-al + H2O + NAD+ => 3alpha,7alpha,12alpha-trihydroxy-5beta-cholestanate + 2 H+ + NADH | cytosol | 1.14.13.15 | CYP27A1 | 1591235, 5723340, 5914340
MAR01627 | 3alpha,7alpha,12alpha-trihydroxy-5beta-cholestanate + ATP + CoA => 25(R)THCA-CoA + AMP + PPi | cytosol | 6.2.1.7 | SLC27A5 or SLC27A2 | 10479480, 10749848, 11980911
MAR03210: RE2626C | H2O + NADP+ + 3alpha,7alpha,12alpha-trihydroxy-5beta-cholestan-27-al <=> 3alpha,7alpha,12alpha-trihydroxy-5beta-cholestanate + 2 H+ + NADPH | cytosol | - | - | 9210654, 9660774
MAR03815: Aldehyde Dehydrogenase (NAD+) | 3alpha,7alpha,12alpha-trihydroxy-5beta-cholestanate + 2 H+ + NADH => H2O + NAD+ + 3alpha,7alpha,12alpha-trihydroxy-5beta-cholestan-27-al | cytosol | 1.2.1.3 | ALDH3A1 or ALDH9A1 | 1591235 Closed in the default model.
MAR03774: RE3252C | 5beta-cholestane-3alpha,7alpha,12alpha,27,27-pentaol <=> H2O + 3alpha,7alpha,12alpha-trihydroxy-5beta-cholestan-27-al | cytosol | - | - | 9210654, 9660774
MAR01803 | 3alpha,7alpha,12alpha-trihydroxy-5beta-cholestan-26-al + H+ + NADH <=> 5beta-cholestane-3alpha,7alpha,12alpha,27-tetraol + NAD+ | cytosol | 1.14.13.15 | CYP27A1 | 9660774
MAR01804 | 5beta-cholestane-3alpha,7alpha,12alpha,27-tetraol + H+ + NADPH + O2 => 5beta-cholestane-3alpha,7alpha,12alpha,27,27-pentaol + H2O + NADP+ | cytosol | 1.14.13.- | CYP2E1 or CYP27A1 | 9210654, 9660774
MAR03766: RE3251C | 5beta-cholestane-3alpha,7alpha,12alpha,26-tetrol + H+ + NADPH + O2 => 5beta-cholestane-3alpha,7alpha,12alpha,27,27-pentaol + H2O + NADP+ | cytosol | - | - | 9210654, 9660774 Closed in the default model.
MAR01599 | 7alpha,12alpha-dihydroxy-5beta-cholestan-3-one + H+ + NADPH => 5beta-cholestan-3alpha,7alpha,12alpha-triol + NADP+ | cytosol | 1.1.1.50, 1.1.1.213 | AKR1C2 or AKR1C1 or AKR1C3 or AKR1C4 | 1591235, 3459552 Closed in the default model.
MAR01605 | 5beta-cholestan-3alpha,7alpha,12alpha-triol + H+ + NADPH + O2 => 5beta-cholestane-3alpha,7alpha,12alpha,26-tetrol + H2O + NADP+ | mitochondria | 1.14.13.15 | CYP27A1 | 1708392, 2019602, 9660774
MAR01609 | 5beta-cholestane-3alpha,7alpha,12alpha,26-tetrol + NAD+ => 3alpha,7alpha,12alpha-trihydroxy-5beta-cholestan-26-al + H+ + NADH | mitochondria | 1.14.13.15 | CYP27A1 | -
MAR01613 | 3alpha,7alpha,12alpha-trihydroxy-5beta-cholestan-26-al + NADH + O2 => 3alpha,7alpha,12alpha-trihydroxy-5beta-cholestanate + H2O + NAD+ | mitochondria | 1.14.13.15 | CYP27A1 | -
MAR03214: RE2626M | 3alpha,7alpha,12alpha-trihydroxy-5beta-cholestan-27-al + H2O + NADP+ <=> 3alpha,7alpha,12alpha-trihydroxy-5beta-cholestanate + 2 H+ + NADPH | mitochondria | - | CYP27A1 | 9210654, 9660774
MAR03817: Aldehyde Dehydrogenase (NAD+) | 3alpha,7alpha,12alpha-trihydroxy-5beta-cholestanate + 2 H+ + NADH => 3alpha,7alpha,12alpha-trihydroxy-5beta-cholestan-27-al + H2O + NAD+ | mitochondria | 1.2.1.3 | ALDH2 or ALDH1B1 or ALDH7A1 | 1591235 Closed in the default model.
MAR01806 | 3alpha,7alpha,12alpha-trihydroxy-5beta-cholestan-27-al + H+ + NADH <=> 5beta-cholestane-3alpha,7alpha,12alpha,27-tetraol + NAD+ | mitochondria | 1.14.13.15 | CYP27A1 | 9660774
MAR01802 | 5beta-cholestan-3alpha,7alpha,12alpha-triol + H+ + NADPH + O2 <=> 5beta-cholestane-3alpha,7alpha,12alpha,27-tetraol + H2O + NADP+ | mitochondria | 1.14.13.- | CYP2E1 or CYP27A1 | 9660774, 9660774, 9210654
MAR01805 | 5beta-cholestane-3alpha,7alpha,12alpha,27-tetraol + H+ + NADPH + O2 => 5beta-cholestane-3alpha,7alpha,12alpha,27,27-pentaol + H2O + NADP+ | mitochondria | 1.14.13.- | CYP2E1 or CYP27A1 | 9210654, 9660774 Closed in the default model.
MAR01807 | 3alpha,7alpha,12alpha-trihydroxy-5beta-cholestan-27-al + H2O <=> 5beta-cholestane-3alpha,7alpha,12alpha,27,27-pentaol | mitochondria | 1.14.13.15 | CYP27A1 | 9210654, 9660774
MAR03209: RE2625M | 5beta-cholestane-3alpha,7alpha,12alpha,26-tetrol + NAD+ <=> 3alpha,7alpha,12alpha-trihydroxy-5beta-cholestan-27-al + H+ + NADH | mitochondria | 1.14.13.67 | CYP27A1 | 9660774
MAR01614 | 3alpha,7alpha,12alpha-trihydroxy-5beta-cholestan-26-al + NADPH + O2 => 3alpha,7alpha,12alpha-trihydroxy-5beta-cholestanate + H2O + NADP+ | mitochondria | 1.14.13.15 | CYP27A1 | 1708392, 9660774
MAR01610 | 5beta-cholestane-3alpha,7alpha,12alpha,26-tetrol + NADP+ => 3alpha,7alpha,12alpha-trihydroxy-5beta-cholestan-26-al + H+ + NADPH | mitochondria | 1.14.13.15 | CYP27A1 | 1708392, 9660774
MAR03768: RE3251M | 5beta-cholestane-3alpha,7alpha,12alpha,26-tetrol + H+ + NADPH + O2 => 5beta-cholestane-3alpha,7alpha,12alpha,27,27-pentaol + H2O + NADP+ | mitochondria | - | CYP27A1 | 9210654, 9660774
MAR01624 | 3alpha,7alpha,12alpha-trihydroxy-5beta-cholestanate + ATP + CoA => 25(R)THCA-CoA + AMP + PPi | endoplasmic reticulum | 6.2.1.7 | SLC27A5 or SLC27A2 | 10198260, 3183523, 8301225
MAR01625 | 3alpha,7alpha,12alpha-trihydroxy-5beta-cholestanate + ATP + CoA => 25(R)THCA-CoA + AMP + PPi | peroxisome | 6.2.1.7 | SLC27A5 or SLC27A2 | -
MAR01632 | 25(R)THCA-CoA => 25(S)THCA-CoA | peroxisome | 5.1.99.4 | AMACR | 11864182, 11060344, 10709654, 11060344, 11060344
MAR01638 | 25(S)THCA-CoA + FADH2 + O2 => 3alpha,7alpha,12alpha-trihydroxy-5beta-cholest-24-enoyl-CoA + FAD + 2 H2O | peroxisome | 1.3.3.6, 1.17.99.- | ACOX3 or ACOX1 | -
MAR01642 | 3alpha,7alpha,12alpha-trihydroxy-5beta-cholest-24-enoyl-CoA + H2O => (24R,25R)3alpha,7alpha,12alpha,24-tetrahydroxy-5beta-cholestanoyl-CoA | peroxisome | 4.2.1.107 | ACAA1 and EHHADH and HSD17B4 | 8902629
MAR01646 | (24R,25R)3alpha,7alpha,12alpha,24-tetrahydroxy-5beta-cholestanoyl-CoA + NAD+ => 3alpha,7alpha,12alpha-trihydroxy-5beta-24-oxocholestanoyl-CoA + H+ + NADH | peroxisome | 1.1.1.35, 1.1.1.211 | ACAA1 and EHHADH and HSD17B4 | 11330072
MAR01652 | 3alpha,7alpha,12alpha-trihydroxy-5beta-24-oxocholestanoyl-CoA + CoA => choloyl-CoA + propanoyl-CoA | peroxisome | 2.3.1.176, 2.3.1.16 | ACAA1 or SCP2 or MYO5B | 1121274, 11356164, 6378901
MAR01663 | choloyl-CoA + H2O => cholate + CoA + H+ | peroxisome | 3.1.2.27 | ACOT8 | 11454857, 10944470, 10817395, 11673457
MAR01667 | choloyl-CoA + taurine => CoA + taurocholate | peroxisome | 2.3.1.65 | BAAT | 10884298, 12239217, 12543708, 15026425, 3741411, 6884990 Closed in the default model.
MAR00083: Bile Acid Coenzyme A: Amino Acid N-Acyltransferase | choloyl-CoA + glycine => CoA + glycocholate | peroxisome | 2.3.1.65 | BAAT | - Closed in the default model.
MAR01458: Hydroxysteroid (17-Beta) Dehydrogenase 4 | 3alpha,7alpha,12alpha-trihydroxy-5beta-cholest-24-enoyl-CoA + H+ + NADPH + O2 => 3alpha,7alpha,12alpha-trihydroxy-5beta-24-oxocholestanoyl-CoA + H2O + NADP+ | peroxisome | 3.10.1.1 | HSD17B4 | - Closed in the default model.
MAR01639 | 25(S)THCA-CoA + O2 => 3alpha,7alpha,12alpha-trihydroxy-5beta-cholest-24-enoyl-CoA + H2O2 | peroxisome | 1.3.3.6, 1.17.99.- | ACOX3 or ACOX1 | 11356170, 8943006
MAR01635 | 25(R)THCA-CoA => 25(S)THCA-CoA | mitochondria | 5.1.99.4 | AMACR | 11864182, 11060344, 10709654, 11060344, 11060344
MAR01637 | 25(S)THCA-CoA + O2 => 3alpha,7alpha,12alpha-trihydroxy-5beta-cholest-24-enoyl-CoA + H2O2 | mitochondria | 1.3.3.6, 1.17.99.- | ACOX3 or ACOX1 | 10709654
MAR01653 | 3alpha,7alpha,12alpha-trihydroxy-5beta-24-oxocholestanoyl-CoA + CoA => choloyl-CoA + propanoyl-CoA | mitochondria | 2.3.1.176, 2.3.1.16 | ACAA1 or SCP2 or MYO5B | 1121274, 11356164, 6378901
MAR01662 | choloyl-CoA + H2O => cholate + CoA + H+ | mitochondria | 3.1.2.27 | ACOT8 | 11454857, 10944470, 10817395, 11673457
MAR03799 | H2O + propanoyl-CoA => CoA + H+ + propanoate | mitochondria | 3.1.2.2 | ACOT7 or ACOT2 or BAAT or ACOT4 or ACOT1 or ACOT6 | 11013297, 11013297 Closed in the default model.
MAR01659 | ATP [cytosol] + choloyl-CoA [cytosol] + H2O [cytosol] => ADP [cytosol] + choloyl-CoA [peroxisome] + H+ [cytosol] + Pi [cytosol] | several | - | IDH3G or PDZD4 or ABCD1 or SLC6A8 or PNCK or DUSP9 or SSR4 or SRPK3 or BCAP31 or PLXNB3 or L1CAM | 18619829 Closed in the default model.
MAR01660 | choloyl-CoA + H2O => cholate + CoA + H+ | cytosol | 3.1.2.27 | ACOT8 | 10884298
MAR01830 | cholate + H2O + NADP+ => 3alpha,12alpha-dihydroxy-5beta-cholanate + H+ + NADPH + O2 | cytosol | 1.14.13.17 | CYP7A1 | 12393855, 11344576
MAR01832 | 3alpha,12alpha-dihydroxy-5beta-cholanate + ATP + CoA <=> AMP + deoxycholoyl-CoA + PPi | cytosol | 6.2.1.7 | SLC27A5 or SLC27A2 | 6639941
MAR01835 | CoA + H+ + taurodeoxycholate <=> deoxycholoyl-CoA + taurine | cytosol | 2.3.1.65 | BAAT | 11980911, 11980911, 10884298
MAR10069 | deoxycholoyl-CoA + glycine => CoA + glycodeoxycholate | cytosol | - | - | -
MAR01834 | 3alpha,12alpha-dihydroxy-5beta-cholanate + glycine + H+ <=> glycodeoxycholate + H2O | cytosol | 3.5.1.24 | - | -
MAR12242: Glycodeoxycholic acid sulfotransferase | glycodeoxycholate + PAPS => H+ + PAP + Glycodeoxycholic acid 3-sulfate | cytosol | 2.8.2.14 | SULT2A1 | 16949895, 19131563, 25210150 Closed in the default model.
MAR01843 | PAPS + taurolithocholate <=> H+ + PAP + sulfotaurolithocholate | cytosol | 2.8.2.14 | SULT2A1 | -
MAR01668 | choloyl-CoA + taurine => CoA + taurocholate | cytosol | 2.3.1.65 | BAAT | 10884298, 12239217, 12543708, 15026425, 3741411, 6884990
MAR12286: Taurocholic acid sulfotransferase | PAPS + taurocholate => H+ + PAP + Taurocholic acid 3-sulfate | cytosol | 2.8.2.14 | SULT2A1 | 16949895, 19131563, 25210150 Closed in the default model.
MAR01723 | chenodeoxycholoyl-CoA + taurine => CoA + taurochenodeoxycholate | cytosol | 2.3.1.65 | BAAT | 12810727, 6884990
MAR12289: Taurochenodeoxycholic acid 6alpha-hydroxylase | NADPH + O2 + taurochenodeoxycholate => H2O + NADP+ + Taurohyocholic acid; N-(3alpha,6alpha,7alpha-Trihydroxy-5beta-cholan-24-oyl)taurine | cytosol | 1.14.13.97 | CYP3A4 | 10216279, 17263554 Closed in the default model.
MAR12290: Taurochenodeoxycholic acid sulfotransferase | PAPS + taurochenodeoxycholate => H+ + PAP + Taurochenodeoxycholic acid 3-sulfate | cytosol | 2.8.2.14 | SULT2A1 | 16949895, 19131563, 25210150 Closed in the default model.
MAR01841 | AMP + H+ + PPi + taurolithocholate <=> ATP + lithocholate + taurine | cytosol | 6.2.1.-, 2.3.1.65 | BAAT | 11980911, 11980911
MAR01838 | 2 H+ + lithocholate + NADPH + O2 => H2O + hyodeoxycholate + NADP+ | cytosol | 1.14.13.97 | CYP3A4 | - Closed in the default model.
MAR12254: UDP-Glucuronosyltransferase (UGT) cytosolic (hyodeoxycholic acid) | hyodeoxycholate + UDP-glucuronate => H+ + UDP + Hyodeoxycholic acid-24glucuronide, HDCA-24G | cytosol | 2.4.1.17 | UGT2A3 or UGT2A1 or UGT1A3 | 10529008, 8244999, 21995321, 23756265 Closed in the default model.
MAR12258: UDP-Glucuronosyltransferase (UGT) cytosolic (hyodeoxycholic acid) | hyodeoxycholate + UDP-glucuronate => H+ + UDP + Hyodeoxycholic acid-6glucuronide, HDCA-6G | cytosol | 2.4.1.17 | UGT2A3 or UGT2B4 or UGT2B7 or UGT2A1 | 10529008, 8244999, 23756265 Closed in the default model.
MAR10121 | ATP + CoA + hyodeoxycholate => AMP + H+ + PPi + hyodeoxycholoyl-CoA | cytosol | 6.2.1.7 | - | - Closed in the default model.
MAR10122 | H2O + hyodeoxycholoyl-CoA => CoA + hyodeoxycholate | cytosol | - | - | - Closed in the default model.
MAR10123 | taurine + hyodeoxycholoyl-CoA => CoA + H+ + tauro-hyodeoxycholic acid | cytosol | - | - | - Closed in the default model.
MAR10124 | glycine + hyodeoxycholoyl-CoA => CoA + H+ + glycohyodeoxycholic acid | cytosol | - | - | - Closed in the default model.
MAR01839 | H+ + lithocholate + NADPH + O2 => 3alpha,12alpha-dihydroxy-5beta-cholanate + H2O + NADP+ | cytosol | 1.14.13.95 | CYP8B1 | 11980911 Closed in the default model.
MAR12154: 3-dehydro-deoxycholic acid formation | 3alpha,12alpha-dihydroxy-5beta-cholanate + H+ + NADPH + O2 => 2 H2O + NADP+ + 3-dehydro-Deoxycholate | cytosol | 1.14.13.97 | CYP3A4 | 15708356, 17263554 Closed in the default model.
MAR12187: UDP-Glucuronosyltransferase (UGT) cytosolic (deoxycholic acid) | 3alpha,12alpha-dihydroxy-5beta-cholanate + UDP-glucuronate => UDP + Deoxycholic acid-24glucuronide, CDA-24G | cytosol | 2.4.1.17 | UGT2B7 or UGT2A1 | 23756265, 21995321 Closed in the default model.
MAR12191: UDP-Glucuronosyltransferase (UGT) cytosolic (deoxycholic acid) | 3alpha,12alpha-dihydroxy-5beta-cholanate + UDP-glucuronate => UDP + Deoxycholic acid-3glucuronide, CDA-3G | cytosol | 2.4.1.17 | UGT2B7 or UGT2A1 | 23756265, 21995321 Closed in the default model.
MAR12197: Deoxycholic acid sulfotransferase | 3alpha,12alpha-dihydroxy-5beta-cholanate + PAPS => H+ + PAP + Deoxycholic acid 3-sulfate | cytosol | 2.8.2.14 | SULT2A1 | 16949895, 19131563, 25210150 Closed in the default model.
MAR01844 | AMP + glycolithocholate + H+ + PPi <=> ATP + glycine + lithocholate | cytosol | 6.2.1.-, 2.3.1.65 | BAAT | 11980911, 11980911
MAR01670 | choloyl-CoA + glycine => CoA + glycocholate | cytosol | 2.3.1.65 | BAAT | 10884298, 12239217, 12543708, 15026425, 3741411, 6884990
MAR12236: Glycocholic acid sulfotransferase | glycocholate + PAPS => H+ + PAP + Glycocholic acid 3-sulfate | cytosol | 2.8.2.14 | SULT2A1 | 16949895, 19131563, 25210150 Closed in the default model.
MAR01722 | chenodeoxycholoyl-CoA + glycine => CoA + glycochenodeoxycholate | cytosol | 2.3.1.65 | BAAT | 12810727, 6884990 Closed in the default model.
MAR12239: Glycochenodeoxycholic acid sulfotransferase | glycochenodeoxycholate + PAPS => H+ + PAP + Glycochenodeoxycholic acid 3-sulfate | cytosol | 2.8.2.14 | SULT2A1 | 16949895, 19131563, 25210150 Closed in the default model.
MAR10446: Formation of Glycoursodeoxycholate | glycine + Ursodeoxycholyl Coenzyme A => CoA + glycoursodeoxycholate | cytosol | - | BAAT | 11344576, 6631218
MAR10452: Transport of Bile Acid, Glycoursodeoxycholate, Active Transport | ATP [cytosol] + glycoursodeoxycholate [cytosol] + H2O [cytosol] => ADP [cytosol] + glycoursodeoxycholate [extracellular] + H+ [cytosol] + Pi [cytosol] | several | - | ABCB11 or ABCC3 or ABCC11 | 19498215 Closed in the default model.
MAR12245: Glycoursodeoxycholic acid sulfotransferase | glycoursodeoxycholate + PAPS => H+ + PAP + Glycoursodeoxycholic acid 3-sulfate | cytosol | 2.8.2.14 | SULT2A1 | 16949895, 19131563, 25210150 Closed in the default model.
MAR10108 | glycine + hyocholoyl-CoA => CoA + H+ + glycohyocholic acid | cytosol | - | - | 12810727, 6884990 Closed in the default model.
MAR10114 | glycine + dehydrocholoyl-CoA => CoA + H+ + glycodehydrocholic acid | cytosol | - | - | 12810727, 6884990 Closed in the default model.
MAR10131 | glycine + ursodeoxycholoyl-CoA => CoA + glycoursodeoxycholate | cytosol | - | - | - Closed in the default model.
MAR12158: 3-dehydro-lithocholic acid formation | H+ + lithocholate + NADPH + O2 => 2 H2O + NADP+ + 3-dehydro-Lithocholate | cytosol | 1.14.13.97 | CYP3A4 | 15708356, 17263554 Closed in the default model.
MAR12272: UDP-Glucuronosyltransferase (UGT) cytosolic (lithocholic acid) | lithocholate + UDP-glucuronate => UDP + Lithocholic acid-24glucuronide, CDCA-24G | cytosol | 2.4.1.17 | UGT2A3 or UGT2B7 or UGT2A1 or UGT1A3 | 17058234, 23756265, 25210150 Closed in the default model.
MAR12276: UDP-Glucuronosyltransferase (UGT) cytosolic (lithocholic acid) | lithocholate + UDP-glucuronate => UDP + Lithocholic acid-3glucuronide, CDCA-3G | cytosol | 2.4.1.17 | UGT2A3 or UGT2B7 or UGT2A1 | 17058234, 23756265, 25210150, 16749861, 10529008, 21995321 Closed in the default model.
MAR12282: Lithocholic acid sulfotransferase | lithocholate + PAPS => H+ + PAP + Lithocholic acid 3-sulfate | cytosol | 2.8.2.14 | SULT2A1 | 16949895, 19131563, 25210150 Closed in the default model.
MAR10445: Formation of Tauroursodeoxycholate | taurine + Ursodeoxycholyl Coenzyme A => CoA + tauroursodeoxycholate | cytosol | - | BAAT | 11344576, 6631218
MAR10451: Transport of Bile Acid, Tauroursodeoxycholate, Active Transport | ATP [cytosol] + H2O [cytosol] + tauroursodeoxycholate [cytosol] => ADP [cytosol] + H+ [cytosol] + Pi [cytosol] + tauroursodeoxycholate [extracellular] | several | - | ABCB11 or ABCC3 or ABCC11 | 19498215 Closed in the default model.
MAR12299: Tauroursodeoxycholic acid sulfotransferase | PAPS + tauroursodeoxycholate => H+ + PAP + Tauroursodeoxycholic acid 3-sulfate | cytosol | 2.8.2.14 | SULT2A1 | 16949895, 19131563, 25210150 Closed in the default model.
MAR10099 | taurine + omega-muricholoyl-CoA => CoA + H+ + tauro-omega-muricholic acid | cytosol | - | - | 12810727, 6884990 Closed in the default model.
MAR10107 | taurine + hyocholoyl-CoA => CoA + H+ + taurohyocholic acid | cytosol | - | - | 12810727, 6884990 Closed in the default model.
MAR10113 | taurine + dehydrocholoyl-CoA => CoA + H+ + taurodehydrocholic acid | cytosol | - | - | 12810727, 6884990 Closed in the default model.
MAR10130 | taurine + ursodeoxycholoyl-CoA => CoA + tauroursodeoxycholate | cytosol | - | - | - Closed in the default model.
MAR12145: 3-dehydrocholic acid formation | cholate + H+ + NADPH + O2 => 2 H2O + NADP+ + 3-Dehydrocholic acid; 3oxo-7alpha,12alpha-Dihydroxy-5beta-cholan-24-oic acid | cytosol | 1.14.13.97 | CYP3A4 | 15708356, 17263554 Closed in the default model.
MAR12167: UDP-Glucuronosyltransferase (UGT) cytosolic (cholic acid) | cholate + UDP-glucuronate => UDP + Cholic acid-24glucuronide, CA-24G | cytosol | 2.4.1.17 | UGT2A1 | 10529008, 8244999, 21995321, 23756265 Closed in the default model.
MAR12173: Cholic acid sulfotransferase | cholate + PAPS => H+ + PAP + Cholic acid 3-sulfate | cytosol | 2.8.2.14 | SULT2A1 | 16949895, 19131563, 25210150 Closed in the default model.
MAR01673 | 7alpha-hydroxycholest-4-en-3-one + H+ + NADPH => 7alpha-hydroxy-5beta-cholestan-3-one + NADP+ | cytosol | 1.3.1.3, 1.3.99.6 | AKR1D1 | 7508385
MAR01676 | 7alpha-hydroxy-5beta-cholestan-3-one + H+ + NADPH => 5beta-cholestane-3alpha,7alpha-diol + NADP+ | cytosol | 1.1.1.213, 1.1.1.50 | AKR1C2 or AKR1C1 or AKR1C3 or AKR1C4 | 1554355, 1591235, 3459552
MAR01681 | 5beta-cholestane-3alpha,7alpha-diol + H+ + NADPH + O2 => 5beta-cholestane-3alpha,7alpha,26-triol + H2O + NADP+ | cytosol | 1.14.13.15 | CYP27A1 | 1708392, 2019602, 9660774
MAR02935: RE1826C | 5beta-cholestane-3alpha,7alpha-diol + H+ + NADPH + O2 => H2O + NADP+ + 5beta-cholestane-3alpha,7alpha,27-triol | cytosol | 1.1.1.1 | - | 11454857 Closed in the default model.
MAR02883: RE1804C | NAD+ + 5beta-cholestane-3alpha,7alpha,27-triol => 3alpha,7alpha-dihydroxy-5beta-cholestan-26-al + H+ + NADH | cytosol | 1.5.3.11 | - | 9660774 Closed in the default model.
MAR01684 | 3alpha,7alpha-dihydroxy-5beta-cholestan-26-al + H+ + NADH => 5beta-cholestane-3alpha,7alpha,26-triol + NAD+ | cytosol | 1.1.1.1 | ADHFE1 or ADH6 or ADH1A or ADH7 or ADH1B or ADH5 or ADH4 or ADH1C | 5487878, 6338006, 6379302 Closed in the default model.
MAR01692 | 3alpha,7alpha-dihydroxy-5beta-cholestan-26-al + H2O + NAD+ => 3alpha,7alpha-dihydroxy-5beta-cholestanate + 2 H+ + NADH | cytosol | 1.2.1.3 | ALDH3A2 or ALDH2 or ALDH1B1 or ALDH9A1 or ALDH7A1 | 11182138, 8155713, 9538213 Closed in the default model.
MAR01697 | 3alpha,7alpha-dihydroxy-5beta-cholestanate + ATP + CoA => 25(R)DHCA-CoA + AMP + PPi | cytosol | 6.2.1.28, 6.2.1.7 | SLC27A5 or SLC27A2 | 10479480, 10749848, 11980911
MAR02941: Propionyl Coenzyme A C2-Trimethyltridecanoyltransferase | 25(R)DHCA-CoA + CoA + O2 => chenodeoxycholoyl-CoA + H2O + propanoyl-CoA | cytosol | 2.3.1.154 | - | 10706581 Closed in the default model.
MAR01718 | chenodeoxycholoyl-CoA + H2O => chenodiol + CoA + H+ | cytosol | 3.1.2.2 | ACOT7 or ACOT2 or BAAT or ACOT4 or ACOT1 or ACOT6 | 11673457, 11454857, 10944470, 10817395 Closed in the default model.
MAR01726 | AMP + chenodeoxycholoyl-CoA + PPi <=> ATP + chenodiol + CoA | cytosol | 6.2.1.7 | SLC27A5 or SLC27A2 | 10749848, 10884298, 15026425, 438652, 6173037
MAR01729 | chenodiol + PAPS => H+ + PAP + sulfochenodeoxycholate | cytosol | 2.8.2.14 | SULT2A1 | -
MAR01730 | H2O + sulfochenodeoxycholate => chenodiol + H+ + sulfate | cytosol | 3.1.6.2 | STS | 1606923, 10049998 Closed in the default model.
MAR02889: RE1807C | 3alpha,7alpha-dihydroxy-5beta-cholestan-26-al + H2O + NADP+ => 3alpha,7alpha-dihydroxy-5beta-cholestanate + 2 H+ + NADPH | cytosol | 5.3.3.8 | - | 9660774 Closed in the default model.